One subsystem of NCI_H226 (SysBioChalmers/EnzymeConstrained_humanModels), a genome-scale metabolic model of Homo sapiens: 6 reactions and 3 genes.

1. HMR_3960, EC 1.15.1.1
   2 H+ + 2 O2- => H2O2 + O2  (cytosol)
   Genes: SOD2 or SOD1
   Evidence: PMID 17603022, 6240978, 7876265

2. HMR_3980, EC 1.11.1.6
   2 H2O2 => 2 H2O + O2  (cytosol)
   Genes: CAT
   Evidence: PMID 12054464, 1657986

3. HMR_3982, EC 1.11.1.6
   2 H2O2 => 2 H2O + O2  (mitochondria)
   Genes: CAT
   Evidence: PMID 12054464, 1657986

4. HMR_8410, EC 1.15.1.1
   2 H+ + 2 O2- => H2O2 + O2  (mitochondria)
   Genes: SOD2

5. HMR_8413, EC 1.15.1.1
   2 H+ + 2 O2- => H2O2 + O2  (nucleus)
   Genes: SOD1

6. HMR_8415, EC 1.15.1.1
   2 H+ + 2 O2- => H2O2 + O2  (peroxisome)
   Genes: SOD1

Subsystem: ROS detoxification